SRR9205987.asm1 (Gibbons-Lab/2021_microbiome_course_data): Selenoamino acid metabolism
Organism: an organism or community that the file does not name
4 reactions and 3 genes.
The model file names no subsystems; reactions are grouped by the subsystem or pathway that their identifiers have in BiGG, VMH, KEGG or MetaCyc, so a group may be only a fragment of its pathway.

1. Se-Adenosylselenohomocysteine hydrolase (SEAHCYSHYD), EC 3.3.1.1
   H2O + Se-Adenosylselenohomocysteine → Adenosine + Selenohomocysteine  (cytosol)
   Genes: k141_41_76

2. Se-Adenosylselenohomocysteine hydrolase (SEAHCYSHYD_1), EC 3.3.1.1
   H2O + Se-Adenosylselenohomocysteine ⇌ Adenosine + Selenohomocysteine  (cytosol)
   Genes: k141_41_76

3. O3-Acetyl-L-serine acetate-lyase (adding hydrogen sulfide), cytosol (ACSERL), EC 2.5.1.47
   O-Acetyl-L-serine + Selenide → Acetate + Selenocysteine  (cytosol)
   Genes: k141_3_123

4. Selenocysteine lyase (nadph) (SELCYSLY3)
   Nicotinamide adenine dinucleotide phosphate - reduced + Selenocysteine → L-Alanine + Nicotinamide adenine dinucleotide phosphate + Selenide  (cytosol)
   Genes: k141_62_40

Genes: k141_3_123, k141_41_76, k141_62_40